One subsystem of ecModel (SysBioChalmers/EnzymeConstrained_humanModels), a genome-scale metabolic model of Homo sapiens: 287 reactions and 40 genes (part 1 of 2).

1. (No1)
   benzo[a]pyrene [cytosol] + H+ [cytosol] + NADPH [cytosol] + O2 [cytosol] + 2.1786e-05 prot_Q16678 [extracellular] -> benzo[a]pyrene-9,10-oxide [cytosol] + H2O [cytosol] + NADP+ [cytosol]
   Genes: CYP1B1

2. HMR_6997
   benzo[a]pyrene-9,10-oxide -> 9-hydroxybenzo[a]pyrene  (cytosol)

3. (No1)
   9-hydroxybenzo[a]pyrene [cytosol] + H+ [cytosol] + NADPH [cytosol] + O2 [cytosol] + 2.1786e-05 prot_Q16678 [extracellular] -> 9-hydroxybenzo[a]pyrene-4,5-oxide [cytosol] + H2O [cytosol] + NADP+ [cytosol]
   Genes: CYP1B1

4. (No1)
   benzo[a]pyrene [cytosol] + H+ [cytosol] + NADPH [cytosol] + O2 [cytosol] + 2.1786e-05 prot_Q16678 [extracellular] -> benzo[a]pyrene-7,8-oxide [cytosol] + H2O [cytosol] + NADP+ [cytosol]
   Genes: CYP1B1

5. (No1)
   benzo[a]pyrene-7,8-oxide [cytosol] + H2O [cytosol] + 0.00020745 prot_P07099 [extracellular] -> benzo[a]pyrene-7,8-diol [cytosol]
   Genes: EPHX1

6. (arm)
   benzo[a]pyrene-7,8-diol + GSH + H+ -> pmet_HMR_6998  (cytosol)
   Genes: MGST1 or GSTO2 or GSTP1 or MGST2 or GSTT2 or GSTM3 or MGST3 or GSTO1 or GSTM4 or GSTA4 or GSTK1 or GSTM2

7. (No1)
   2.0276e-07 prot_P10620 [extracellular] + pmet_HMR_6998 [cytosol] -> 7,8-dihydro-7-hydroxy-8-S-glutathionyl-benzo[a]pyrene [cytosol] + H2O [cytosol]
   Genes: MGST1

8. (No2)
   2.0276e-07 prot_Q9H4Y5 [extracellular] + pmet_HMR_6998 [cytosol] -> 7,8-dihydro-7-hydroxy-8-S-glutathionyl-benzo[a]pyrene [cytosol] + H2O [cytosol]
   Genes: GSTO2

9. (No3)
   2.0276e-07 prot_P09211 [extracellular] + pmet_HMR_6998 [cytosol] -> 7,8-dihydro-7-hydroxy-8-S-glutathionyl-benzo[a]pyrene [cytosol] + H2O [cytosol]
   Genes: GSTP1

10. (No4)
   2.0276e-07 prot_Q99735 [extracellular] + pmet_HMR_6998 [cytosol] -> 7,8-dihydro-7-hydroxy-8-S-glutathionyl-benzo[a]pyrene [cytosol] + H2O [cytosol]
   Genes: MGST2

11. (No5)
   2.0276e-07 prot_P21266 [extracellular] + pmet_HMR_6998 [cytosol] -> 7,8-dihydro-7-hydroxy-8-S-glutathionyl-benzo[a]pyrene [cytosol] + H2O [cytosol]
   Genes: GSTM3

12. (No6)
   2.0276e-07 prot_O14880 [extracellular] + pmet_HMR_6998 [cytosol] -> 7,8-dihydro-7-hydroxy-8-S-glutathionyl-benzo[a]pyrene [cytosol] + H2O [cytosol]
   Genes: MGST3

13. (No7)
   2.0276e-07 prot_P78417 [extracellular] + pmet_HMR_6998 [cytosol] -> 7,8-dihydro-7-hydroxy-8-S-glutathionyl-benzo[a]pyrene [cytosol] + H2O [cytosol]
   Genes: GSTO1

14. (No8)
   2.0276e-07 prot_Q03013 [extracellular] + pmet_HMR_6998 [cytosol] -> 7,8-dihydro-7-hydroxy-8-S-glutathionyl-benzo[a]pyrene [cytosol] + H2O [cytosol]
   Genes: GSTM4

15. (No9)
   2.0276e-07 prot_O15217 [extracellular] + pmet_HMR_6998 [cytosol] -> 7,8-dihydro-7-hydroxy-8-S-glutathionyl-benzo[a]pyrene [cytosol] + H2O [cytosol]
   Genes: GSTA4

16. (No10)
   2.0276e-07 prot_Q9Y2Q3 [extracellular] + pmet_HMR_6998 [cytosol] -> 7,8-dihydro-7-hydroxy-8-S-glutathionyl-benzo[a]pyrene [cytosol] + H2O [cytosol]
   Genes: GSTK1

17. (No11)
   2.0276e-07 prot_P28161 [extracellular] + pmet_HMR_6998 [cytosol] -> 7,8-dihydro-7-hydroxy-8-S-glutathionyl-benzo[a]pyrene [cytosol] + H2O [cytosol]
   Genes: GSTM2

18. (No1)
   benzo[a]pyrene-7,8-diol [cytosol] + H+ [cytosol] + NADPH [cytosol] + O2 [cytosol] + 2.1786e-05 prot_Q16678 [extracellular] -> benzo[a]pyrene-7,8-dihydrodiol-9,10-oxide [cytosol] + H2O [cytosol] + NADP+ [cytosol]
   Genes: CYP1B1

19. (reversible) (No1)
   benzo[a]pyrene-7,8-diol [cytosol] + 0.00020745 prot_P07099 [extracellular] -> benzo[a]pyrene-7,8-oxide [cytosol] + H2O [cytosol]
   Genes: EPHX1

20. (No1)
   benzo[a]pyrene [cytosol] + H+ [cytosol] + NADPH [cytosol] + O2 [cytosol] + 2.1786e-05 prot_Q16678 [extracellular] -> benzo[a]pyrene-4,5-oxide [cytosol] + H2O [cytosol] + NADP+ [cytosol]
   Genes: CYP1B1

21. (reversible) (arm)
   benzo[a]pyrene-4,5-oxide + GSH + H+ -> pmet_HMR_6995_REV  (cytosol)
   Genes: MGST1 or GSTO2 or GSTP1 or MGST2 or GSTT2 or GSTM3 or MGST3 or GSTO1 or GSTM4 or GSTA4 or GSTK1 or GSTM2

22. (reversible) (No1)
   2.0276e-07 prot_P10620 [extracellular] + pmet_HMR_6995_REV [cytosol] -> 4,5-dihydro-4-hydroxy-5-S-glutathionyl-benzo[a]pyrene [cytosol]
   Genes: MGST1

23. (arm)
   4,5-dihydro-4-hydroxy-5-S-glutathionyl-benzo[a]pyrene -> pmet_HMR_6995  (cytosol)
   Genes: MGST1 or GSTO2 or GSTP1 or MGST2 or GSTT2 or GSTM3 or MGST3 or GSTO1 or GSTM4 or GSTA4 or GSTK1 or GSTM2

24. (No1)
   2.8935e-08 prot_P10620 [extracellular] + pmet_HMR_6995 [cytosol] -> benzo[a]pyrene-4,5-oxide [cytosol] + GSH [cytosol] + H+ [cytosol]
   Genes: MGST1

25. (arm)
   (1R,2S)-naphthalene 1,2-oxide + GSH -> pmet_HMR_7003  (cytosol)
   Genes: MGST1 or GSTO2 or GSTP1 or MGST2 or GSTT2 or GSTM3 or MGST3 or GSTO1 or GSTM4 or GSTA4 or GSTK1 or GSTM2

26. (No1)
   2.0276e-07 prot_P10620 [extracellular] + pmet_HMR_7003 [cytosol] -> (1R)-hydroxy-(2R)-glutathionyl-1,2-dihydronaphthalene [cytosol] + H+ [cytosol]
   Genes: MGST1

27. (No2)
   2.0276e-07 prot_Q9H4Y5 [extracellular] + pmet_HMR_7003 [cytosol] -> (1R)-hydroxy-(2R)-glutathionyl-1,2-dihydronaphthalene [cytosol] + H+ [cytosol]
   Genes: GSTO2

28. (No3)
   2.0276e-07 prot_P09211 [extracellular] + pmet_HMR_7003 [cytosol] -> (1R)-hydroxy-(2R)-glutathionyl-1,2-dihydronaphthalene [cytosol] + H+ [cytosol]
   Genes: GSTP1

29. (No4)
   2.0276e-07 prot_Q99735 [extracellular] + pmet_HMR_7003 [cytosol] -> (1R)-hydroxy-(2R)-glutathionyl-1,2-dihydronaphthalene [cytosol] + H+ [cytosol]
   Genes: MGST2

30. (No5)
   2.0276e-07 prot_P21266 [extracellular] + pmet_HMR_7003 [cytosol] -> (1R)-hydroxy-(2R)-glutathionyl-1,2-dihydronaphthalene [cytosol] + H+ [cytosol]
   Genes: GSTM3

31. (No6)
   2.0276e-07 prot_O14880 [extracellular] + pmet_HMR_7003 [cytosol] -> (1R)-hydroxy-(2R)-glutathionyl-1,2-dihydronaphthalene [cytosol] + H+ [cytosol]
   Genes: MGST3

32. (No7)
   2.0276e-07 prot_P78417 [extracellular] + pmet_HMR_7003 [cytosol] -> (1R)-hydroxy-(2R)-glutathionyl-1,2-dihydronaphthalene [cytosol] + H+ [cytosol]
   Genes: GSTO1

33. (No8)
   2.0276e-07 prot_Q03013 [extracellular] + pmet_HMR_7003 [cytosol] -> (1R)-hydroxy-(2R)-glutathionyl-1,2-dihydronaphthalene [cytosol] + H+ [cytosol]
   Genes: GSTM4

34. (No9)
   2.0276e-07 prot_O15217 [extracellular] + pmet_HMR_7003 [cytosol] -> (1R)-hydroxy-(2R)-glutathionyl-1,2-dihydronaphthalene [cytosol] + H+ [cytosol]
   Genes: GSTA4

35. (No10)
   2.0276e-07 prot_Q9Y2Q3 [extracellular] + pmet_HMR_7003 [cytosol] -> (1R)-hydroxy-(2R)-glutathionyl-1,2-dihydronaphthalene [cytosol] + H+ [cytosol]
   Genes: GSTK1

36. (No11)
   2.0276e-07 prot_P28161 [extracellular] + pmet_HMR_7003 [cytosol] -> (1R)-hydroxy-(2R)-glutathionyl-1,2-dihydronaphthalene [cytosol] + H+ [cytosol]
   Genes: GSTM2

37. (arm)
   (1S,2R)-naphthalene 1,2-oxide + GSH -> pmet_HMR_7013  (cytosol)
   Genes: MGST1 or GSTO2 or GSTP1 or MGST2 or GSTT2 or GSTM3 or MGST3 or GSTO1 or GSTM4 or GSTA4 or GSTK1 or GSTM2

38. (No1)
   2.0276e-07 prot_P10620 [extracellular] + pmet_HMR_7013 [cytosol] -> (1S)-hydroxy-(2S)-glutathionyl-1,2-dihydronaphthalene [cytosol] + H+ [cytosol]
   Genes: MGST1

39. (No2)
   2.0276e-07 prot_Q9H4Y5 [extracellular] + pmet_HMR_7013 [cytosol] -> (1S)-hydroxy-(2S)-glutathionyl-1,2-dihydronaphthalene [cytosol] + H+ [cytosol]
   Genes: GSTO2

40. (No3)
   2.0276e-07 prot_P09211 [extracellular] + pmet_HMR_7013 [cytosol] -> (1S)-hydroxy-(2S)-glutathionyl-1,2-dihydronaphthalene [cytosol] + H+ [cytosol]
   Genes: GSTP1

41. (No4)
   2.0276e-07 prot_Q99735 [extracellular] + pmet_HMR_7013 [cytosol] -> (1S)-hydroxy-(2S)-glutathionyl-1,2-dihydronaphthalene [cytosol] + H+ [cytosol]
   Genes: MGST2

42. (No5)
   2.0276e-07 prot_P21266 [extracellular] + pmet_HMR_7013 [cytosol] -> (1S)-hydroxy-(2S)-glutathionyl-1,2-dihydronaphthalene [cytosol] + H+ [cytosol]
   Genes: GSTM3

43. (No6)
   2.0276e-07 prot_O14880 [extracellular] + pmet_HMR_7013 [cytosol] -> (1S)-hydroxy-(2S)-glutathionyl-1,2-dihydronaphthalene [cytosol] + H+ [cytosol]
   Genes: MGST3

44. (No7)
   2.0276e-07 prot_P78417 [extracellular] + pmet_HMR_7013 [cytosol] -> (1S)-hydroxy-(2S)-glutathionyl-1,2-dihydronaphthalene [cytosol] + H+ [cytosol]
   Genes: GSTO1

45. (No8)
   2.0276e-07 prot_Q03013 [extracellular] + pmet_HMR_7013 [cytosol] -> (1S)-hydroxy-(2S)-glutathionyl-1,2-dihydronaphthalene [cytosol] + H+ [cytosol]
   Genes: GSTM4

46. (No9)
   2.0276e-07 prot_O15217 [extracellular] + pmet_HMR_7013 [cytosol] -> (1S)-hydroxy-(2S)-glutathionyl-1,2-dihydronaphthalene [cytosol] + H+ [cytosol]
   Genes: GSTA4

47. (No10)
   2.0276e-07 prot_Q9Y2Q3 [extracellular] + pmet_HMR_7013 [cytosol] -> (1S)-hydroxy-(2S)-glutathionyl-1,2-dihydronaphthalene [cytosol] + H+ [cytosol]
   Genes: GSTK1

48. (No11)
   2.0276e-07 prot_P28161 [extracellular] + pmet_HMR_7013 [cytosol] -> (1S)-hydroxy-(2S)-glutathionyl-1,2-dihydronaphthalene [cytosol] + H+ [cytosol]
   Genes: GSTM2

49. (arm)
   aflatoxin B1-exo-8,9-epoxide + GSH + H+ -> pmet_HMR_7022  (cytosol)
   Genes: MGST1 or GSTO2 or GSTP1 or MGST2 or GSTT2 or GSTM3 or MGST3 or GSTO1 or GSTM4 or GSTA4 or GSTK1 or GSTM2

50. (No1)
   2.0276e-07 prot_P10620 [extracellular] + pmet_HMR_7022 [cytosol] -> aflatoxin B1-exo-8,9-epoxide-GSH [cytosol]
   Genes: MGST1

51. (No2)
   2.0276e-07 prot_Q9H4Y5 [extracellular] + pmet_HMR_7022 [cytosol] -> aflatoxin B1-exo-8,9-epoxide-GSH [cytosol]
   Genes: GSTO2

52. (No3)
   2.0276e-07 prot_P09211 [extracellular] + pmet_HMR_7022 [cytosol] -> aflatoxin B1-exo-8,9-epoxide-GSH [cytosol]
   Genes: GSTP1

53. (No4)
   2.0276e-07 prot_Q99735 [extracellular] + pmet_HMR_7022 [cytosol] -> aflatoxin B1-exo-8,9-epoxide-GSH [cytosol]
   Genes: MGST2

54. (No5)
   2.0276e-07 prot_P21266 [extracellular] + pmet_HMR_7022 [cytosol] -> aflatoxin B1-exo-8,9-epoxide-GSH [cytosol]
   Genes: GSTM3

55. (No6)
   2.0276e-07 prot_O14880 [extracellular] + pmet_HMR_7022 [cytosol] -> aflatoxin B1-exo-8,9-epoxide-GSH [cytosol]
   Genes: MGST3

56. (No7)
   2.0276e-07 prot_P78417 [extracellular] + pmet_HMR_7022 [cytosol] -> aflatoxin B1-exo-8,9-epoxide-GSH [cytosol]
   Genes: GSTO1

57. (No8)
   2.0276e-07 prot_Q03013 [extracellular] + pmet_HMR_7022 [cytosol] -> aflatoxin B1-exo-8,9-epoxide-GSH [cytosol]
   Genes: GSTM4

58. (No9)
   2.0276e-07 prot_O15217 [extracellular] + pmet_HMR_7022 [cytosol] -> aflatoxin B1-exo-8,9-epoxide-GSH [cytosol]
   Genes: GSTA4

59. (No10)
   2.0276e-07 prot_Q9Y2Q3 [extracellular] + pmet_HMR_7022 [cytosol] -> aflatoxin B1-exo-8,9-epoxide-GSH [cytosol]
   Genes: GSTK1

60. (No11)
   2.0276e-07 prot_P28161 [extracellular] + pmet_HMR_7022 [cytosol] -> aflatoxin B1-exo-8,9-epoxide-GSH [cytosol]
   Genes: GSTM2

61. (arm)
   GSH + trichloroethene -> pmet_HMR_7029  (cytosol)
   Genes: MGST1 or GSTO2 or GSTP1 or MGST2 or GSTT2 or GSTM3 or MGST3 or GSTO1 or GSTM4 or GSTA4 or GSTK1 or GSTM2

62. (No1)
   2.0276e-07 prot_P10620 [extracellular] + pmet_HMR_7029 [cytosol] -> hydrochloride [cytosol] + S-(1,2-dichlorovinyl)glutathione [cytosol]
   Genes: MGST1

63. (No2)
   2.0276e-07 prot_Q9H4Y5 [extracellular] + pmet_HMR_7029 [cytosol] -> hydrochloride [cytosol] + S-(1,2-dichlorovinyl)glutathione [cytosol]
   Genes: GSTO2

64. (No3)
   2.0276e-07 prot_P09211 [extracellular] + pmet_HMR_7029 [cytosol] -> hydrochloride [cytosol] + S-(1,2-dichlorovinyl)glutathione [cytosol]
   Genes: GSTP1

65. (No4)
   2.0276e-07 prot_Q99735 [extracellular] + pmet_HMR_7029 [cytosol] -> hydrochloride [cytosol] + S-(1,2-dichlorovinyl)glutathione [cytosol]
   Genes: MGST2

66. (No5)
   2.0276e-07 prot_P21266 [extracellular] + pmet_HMR_7029 [cytosol] -> hydrochloride [cytosol] + S-(1,2-dichlorovinyl)glutathione [cytosol]
   Genes: GSTM3

67. (No6)
   2.0276e-07 prot_O14880 [extracellular] + pmet_HMR_7029 [cytosol] -> hydrochloride [cytosol] + S-(1,2-dichlorovinyl)glutathione [cytosol]
   Genes: MGST3

68. (No7)
   2.0276e-07 prot_P78417 [extracellular] + pmet_HMR_7029 [cytosol] -> hydrochloride [cytosol] + S-(1,2-dichlorovinyl)glutathione [cytosol]
   Genes: GSTO1

69. (No8)
   2.0276e-07 prot_Q03013 [extracellular] + pmet_HMR_7029 [cytosol] -> hydrochloride [cytosol] + S-(1,2-dichlorovinyl)glutathione [cytosol]
   Genes: GSTM4

70. (No9)
   2.0276e-07 prot_O15217 [extracellular] + pmet_HMR_7029 [cytosol] -> hydrochloride [cytosol] + S-(1,2-dichlorovinyl)glutathione [cytosol]
   Genes: GSTA4

71. (No10)
   2.0276e-07 prot_Q9Y2Q3 [extracellular] + pmet_HMR_7029 [cytosol] -> hydrochloride [cytosol] + S-(1,2-dichlorovinyl)glutathione [cytosol]
   Genes: GSTK1

72. (No11)
   2.0276e-07 prot_P28161 [extracellular] + pmet_HMR_7029 [cytosol] -> hydrochloride [cytosol] + S-(1,2-dichlorovinyl)glutathione [cytosol]
   Genes: GSTM2

73. (arm)
   bromobenzene-3,4-oxide + GSH + H+ -> pmet_HMR_7041  (cytosol)
   Genes: MGST1 or GSTO2 or GSTP1 or MGST2 or GSTT2 or GSTM3 or MGST3 or GSTO1 or GSTM4 or GSTA4 or GSTK1 or GSTM2

74. (No1)
   2.0276e-07 prot_P10620 [extracellular] + pmet_HMR_7041 [cytosol] -> 3,4-dihydro-3-hydroxy-4-S-glutathionyl bromobenzene [cytosol]
   Genes: MGST1

75. (No2)
   2.0276e-07 prot_Q9H4Y5 [extracellular] + pmet_HMR_7041 [cytosol] -> 3,4-dihydro-3-hydroxy-4-S-glutathionyl bromobenzene [cytosol]
   Genes: GSTO2

76. (No3)
   2.0276e-07 prot_P09211 [extracellular] + pmet_HMR_7041 [cytosol] -> 3,4-dihydro-3-hydroxy-4-S-glutathionyl bromobenzene [cytosol]
   Genes: GSTP1

77. (No4)
   2.0276e-07 prot_Q99735 [extracellular] + pmet_HMR_7041 [cytosol] -> 3,4-dihydro-3-hydroxy-4-S-glutathionyl bromobenzene [cytosol]
   Genes: MGST2

78. (No5)
   2.0276e-07 prot_P21266 [extracellular] + pmet_HMR_7041 [cytosol] -> 3,4-dihydro-3-hydroxy-4-S-glutathionyl bromobenzene [cytosol]
   Genes: GSTM3

79. (No6)
   2.0276e-07 prot_O14880 [extracellular] + pmet_HMR_7041 [cytosol] -> 3,4-dihydro-3-hydroxy-4-S-glutathionyl bromobenzene [cytosol]
   Genes: MGST3

80. (No7)
   2.0276e-07 prot_P78417 [extracellular] + pmet_HMR_7041 [cytosol] -> 3,4-dihydro-3-hydroxy-4-S-glutathionyl bromobenzene [cytosol]
   Genes: GSTO1

81. (No8)
   2.0276e-07 prot_Q03013 [extracellular] + pmet_HMR_7041 [cytosol] -> 3,4-dihydro-3-hydroxy-4-S-glutathionyl bromobenzene [cytosol]
   Genes: GSTM4

82. (No9)
   2.0276e-07 prot_O15217 [extracellular] + pmet_HMR_7041 [cytosol] -> 3,4-dihydro-3-hydroxy-4-S-glutathionyl bromobenzene [cytosol]
   Genes: GSTA4

83. (No10)
   2.0276e-07 prot_Q9Y2Q3 [extracellular] + pmet_HMR_7041 [cytosol] -> 3,4-dihydro-3-hydroxy-4-S-glutathionyl bromobenzene [cytosol]
   Genes: GSTK1

84. (No11)
   2.0276e-07 prot_P28161 [extracellular] + pmet_HMR_7041 [cytosol] -> 3,4-dihydro-3-hydroxy-4-S-glutathionyl bromobenzene [cytosol]
   Genes: GSTM2

85. (arm)
   bromobenzene-2,3-oxide + GSH + H+ -> pmet_HMR_7050  (cytosol)
   Genes: MGST1 or GSTO2 or GSTP1 or MGST2 or GSTT2 or GSTM3 or MGST3 or GSTO1 or GSTM4 or GSTA4 or GSTK1 or GSTM2

86. (No1)
   2.0276e-07 prot_P10620 [extracellular] + pmet_HMR_7050 [cytosol] -> 2,3-dihydro-2-S-glutathionyl-3-hydroxy bromobenzene [cytosol]
   Genes: MGST1

87. (No2)
   2.0276e-07 prot_Q9H4Y5 [extracellular] + pmet_HMR_7050 [cytosol] -> 2,3-dihydro-2-S-glutathionyl-3-hydroxy bromobenzene [cytosol]
   Genes: GSTO2

88. (No3)
   2.0276e-07 prot_P09211 [extracellular] + pmet_HMR_7050 [cytosol] -> 2,3-dihydro-2-S-glutathionyl-3-hydroxy bromobenzene [cytosol]
   Genes: GSTP1

89. (No4)
   2.0276e-07 prot_Q99735 [extracellular] + pmet_HMR_7050 [cytosol] -> 2,3-dihydro-2-S-glutathionyl-3-hydroxy bromobenzene [cytosol]
   Genes: MGST2

90. (No5)
   2.0276e-07 prot_P21266 [extracellular] + pmet_HMR_7050 [cytosol] -> 2,3-dihydro-2-S-glutathionyl-3-hydroxy bromobenzene [cytosol]
   Genes: GSTM3

91. (No6)
   2.0276e-07 prot_O14880 [extracellular] + pmet_HMR_7050 [cytosol] -> 2,3-dihydro-2-S-glutathionyl-3-hydroxy bromobenzene [cytosol]
   Genes: MGST3

92. (No7)
   2.0276e-07 prot_P78417 [extracellular] + pmet_HMR_7050 [cytosol] -> 2,3-dihydro-2-S-glutathionyl-3-hydroxy bromobenzene [cytosol]
   Genes: GSTO1

93. (No8)
   2.0276e-07 prot_Q03013 [extracellular] + pmet_HMR_7050 [cytosol] -> 2,3-dihydro-2-S-glutathionyl-3-hydroxy bromobenzene [cytosol]
   Genes: GSTM4

94. (No9)
   2.0276e-07 prot_O15217 [extracellular] + pmet_HMR_7050 [cytosol] -> 2,3-dihydro-2-S-glutathionyl-3-hydroxy bromobenzene [cytosol]
   Genes: GSTA4

95. (No10)
   2.0276e-07 prot_Q9Y2Q3 [extracellular] + pmet_HMR_7050 [cytosol] -> 2,3-dihydro-2-S-glutathionyl-3-hydroxy bromobenzene [cytosol]
   Genes: GSTK1

96. (No11)
   2.0276e-07 prot_P28161 [extracellular] + pmet_HMR_7050 [cytosol] -> 2,3-dihydro-2-S-glutathionyl-3-hydroxy bromobenzene [cytosol]
   Genes: GSTM2

97. (arm)
   1-nitronaphthalene-5,6-oxide + GSH + H+ -> pmet_HMR_7079  (cytosol)
   Genes: MGST1 or GSTO2 or GSTP1 or MGST2 or GSTT2 or GSTM3 or MGST3 or GSTO1 or GSTM4 or GSTA4 or GSTK1 or GSTM2

98. (No1)
   2.0276e-07 prot_P10620 [extracellular] + pmet_HMR_7079 [cytosol] -> 1-nitro-5-hydroxy-6-glutathionyl-5,6-dihydronaphthalene [cytosol]
   Genes: MGST1

99. (No2)
   2.0276e-07 prot_Q9H4Y5 [extracellular] + pmet_HMR_7079 [cytosol] -> 1-nitro-5-hydroxy-6-glutathionyl-5,6-dihydronaphthalene [cytosol]
   Genes: GSTO2

100. (No3)
   2.0276e-07 prot_P09211 [extracellular] + pmet_HMR_7079 [cytosol] -> 1-nitro-5-hydroxy-6-glutathionyl-5,6-dihydronaphthalene [cytosol]
   Genes: GSTP1

101. (No4)
   2.0276e-07 prot_Q99735 [extracellular] + pmet_HMR_7079 [cytosol] -> 1-nitro-5-hydroxy-6-glutathionyl-5,6-dihydronaphthalene [cytosol]
   Genes: MGST2

102. (No5)
   2.0276e-07 prot_P21266 [extracellular] + pmet_HMR_7079 [cytosol] -> 1-nitro-5-hydroxy-6-glutathionyl-5,6-dihydronaphthalene [cytosol]
   Genes: GSTM3

103. (No6)
   2.0276e-07 prot_O14880 [extracellular] + pmet_HMR_7079 [cytosol] -> 1-nitro-5-hydroxy-6-glutathionyl-5,6-dihydronaphthalene [cytosol]
   Genes: MGST3

104. (No7)
   2.0276e-07 prot_P78417 [extracellular] + pmet_HMR_7079 [cytosol] -> 1-nitro-5-hydroxy-6-glutathionyl-5,6-dihydronaphthalene [cytosol]
   Genes: GSTO1

105. (No8)
   2.0276e-07 prot_Q03013 [extracellular] + pmet_HMR_7079 [cytosol] -> 1-nitro-5-hydroxy-6-glutathionyl-5,6-dihydronaphthalene [cytosol]
   Genes: GSTM4

106. (No9)
   2.0276e-07 prot_O15217 [extracellular] + pmet_HMR_7079 [cytosol] -> 1-nitro-5-hydroxy-6-glutathionyl-5,6-dihydronaphthalene [cytosol]
   Genes: GSTA4

107. (No10)
   2.0276e-07 prot_Q9Y2Q3 [extracellular] + pmet_HMR_7079 [cytosol] -> 1-nitro-5-hydroxy-6-glutathionyl-5,6-dihydronaphthalene [cytosol]
   Genes: GSTK1

108. (No11)
   2.0276e-07 prot_P28161 [extracellular] + pmet_HMR_7079 [cytosol] -> 1-nitro-5-hydroxy-6-glutathionyl-5,6-dihydronaphthalene [cytosol]
   Genes: GSTM2

109. (arm)
   1-nitronaphthalene-5,6-oxide + GSH + H+ -> pmet_HMR_7080  (cytosol)
   Genes: MGST1 or GSTO2 or GSTP1 or MGST2 or GSTT2 or GSTM3 or MGST3 or GSTO1 or GSTM4 or GSTA4 or GSTK1 or GSTM2

110. (No1)
   2.0276e-07 prot_P10620 [extracellular] + pmet_HMR_7080 [cytosol] -> 1-nitro-5-glutathionyl-6-hydroxy-5,6-dihydronaphthalene [cytosol]
   Genes: MGST1

111. (No2)
   2.0276e-07 prot_Q9H4Y5 [extracellular] + pmet_HMR_7080 [cytosol] -> 1-nitro-5-glutathionyl-6-hydroxy-5,6-dihydronaphthalene [cytosol]
   Genes: GSTO2

112. (No3)
   2.0276e-07 prot_P09211 [extracellular] + pmet_HMR_7080 [cytosol] -> 1-nitro-5-glutathionyl-6-hydroxy-5,6-dihydronaphthalene [cytosol]
   Genes: GSTP1

113. (No4)
   2.0276e-07 prot_Q99735 [extracellular] + pmet_HMR_7080 [cytosol] -> 1-nitro-5-glutathionyl-6-hydroxy-5,6-dihydronaphthalene [cytosol]
   Genes: MGST2

114. (No5)
   2.0276e-07 prot_P21266 [extracellular] + pmet_HMR_7080 [cytosol] -> 1-nitro-5-glutathionyl-6-hydroxy-5,6-dihydronaphthalene [cytosol]
   Genes: GSTM3

115. (No6)
   2.0276e-07 prot_O14880 [extracellular] + pmet_HMR_7080 [cytosol] -> 1-nitro-5-glutathionyl-6-hydroxy-5,6-dihydronaphthalene [cytosol]
   Genes: MGST3

116. (No7)
   2.0276e-07 prot_P78417 [extracellular] + pmet_HMR_7080 [cytosol] -> 1-nitro-5-glutathionyl-6-hydroxy-5,6-dihydronaphthalene [cytosol]
   Genes: GSTO1

117. (No8)
   2.0276e-07 prot_Q03013 [extracellular] + pmet_HMR_7080 [cytosol] -> 1-nitro-5-glutathionyl-6-hydroxy-5,6-dihydronaphthalene [cytosol]
   Genes: GSTM4

118. (No9)
   2.0276e-07 prot_O15217 [extracellular] + pmet_HMR_7080 [cytosol] -> 1-nitro-5-glutathionyl-6-hydroxy-5,6-dihydronaphthalene [cytosol]
   Genes: GSTA4

119. (No10)
   2.0276e-07 prot_Q9Y2Q3 [extracellular] + pmet_HMR_7080 [cytosol] -> 1-nitro-5-glutathionyl-6-hydroxy-5,6-dihydronaphthalene [cytosol]
   Genes: GSTK1

120. (No11)
   2.0276e-07 prot_P28161 [extracellular] + pmet_HMR_7080 [cytosol] -> 1-nitro-5-glutathionyl-6-hydroxy-5,6-dihydronaphthalene [cytosol]
   Genes: GSTM2

121. (arm)
   1-nitronaphthalene-7,8-oxide + GSH + H+ -> pmet_HMR_7083  (cytosol)
   Genes: MGST1 or GSTO2 or GSTP1 or MGST2 or GSTT2 or GSTM3 or MGST3 or GSTO1 or GSTM4 or GSTA4 or GSTK1 or GSTM2

122. (No1)
   2.0276e-07 prot_P10620 [extracellular] + pmet_HMR_7083 [cytosol] -> 1-nitro-7-hydroxy-8-glutathionyl-7,8-dihydronaphthalene [cytosol]
   Genes: MGST1

123. (No2)
   2.0276e-07 prot_Q9H4Y5 [extracellular] + pmet_HMR_7083 [cytosol] -> 1-nitro-7-hydroxy-8-glutathionyl-7,8-dihydronaphthalene [cytosol]
   Genes: GSTO2

124. (No3)
   2.0276e-07 prot_P09211 [extracellular] + pmet_HMR_7083 [cytosol] -> 1-nitro-7-hydroxy-8-glutathionyl-7,8-dihydronaphthalene [cytosol]
   Genes: GSTP1

125. (No4)
   2.0276e-07 prot_Q99735 [extracellular] + pmet_HMR_7083 [cytosol] -> 1-nitro-7-hydroxy-8-glutathionyl-7,8-dihydronaphthalene [cytosol]
   Genes: MGST2

126. (No5)
   2.0276e-07 prot_P21266 [extracellular] + pmet_HMR_7083 [cytosol] -> 1-nitro-7-hydroxy-8-glutathionyl-7,8-dihydronaphthalene [cytosol]
   Genes: GSTM3

127. (No6)
   2.0276e-07 prot_O14880 [extracellular] + pmet_HMR_7083 [cytosol] -> 1-nitro-7-hydroxy-8-glutathionyl-7,8-dihydronaphthalene [cytosol]
   Genes: MGST3

128. (No7)
   2.0276e-07 prot_P78417 [extracellular] + pmet_HMR_7083 [cytosol] -> 1-nitro-7-hydroxy-8-glutathionyl-7,8-dihydronaphthalene [cytosol]
   Genes: GSTO1

129. (No8)
   2.0276e-07 prot_Q03013 [extracellular] + pmet_HMR_7083 [cytosol] -> 1-nitro-7-hydroxy-8-glutathionyl-7,8-dihydronaphthalene [cytosol]
   Genes: GSTM4

130. (No9)
   2.0276e-07 prot_O15217 [extracellular] + pmet_HMR_7083 [cytosol] -> 1-nitro-7-hydroxy-8-glutathionyl-7,8-dihydronaphthalene [cytosol]
   Genes: GSTA4

131. (No10)
   2.0276e-07 prot_Q9Y2Q3 [extracellular] + pmet_HMR_7083 [cytosol] -> 1-nitro-7-hydroxy-8-glutathionyl-7,8-dihydronaphthalene [cytosol]
   Genes: GSTK1

132. (No11)
   2.0276e-07 prot_P28161 [extracellular] + pmet_HMR_7083 [cytosol] -> 1-nitro-7-hydroxy-8-glutathionyl-7,8-dihydronaphthalene [cytosol]
   Genes: GSTM2

133. (arm)
   1-nitronaphthalene-7,8-oxide + GSH + H+ -> pmet_HMR_7084  (cytosol)
   Genes: MGST1 or GSTO2 or GSTP1 or MGST2 or GSTT2 or GSTM3 or MGST3 or GSTO1 or GSTM4 or GSTA4 or GSTK1 or GSTM2

134. (No1)
   2.0276e-07 prot_P10620 [extracellular] + pmet_HMR_7084 [cytosol] -> 1-nitro-7-glutathionyl-8-hydroxy-7,8-dihydronaphthalene [cytosol]
   Genes: MGST1

135. (No2)
   2.0276e-07 prot_Q9H4Y5 [extracellular] + pmet_HMR_7084 [cytosol] -> 1-nitro-7-glutathionyl-8-hydroxy-7,8-dihydronaphthalene [cytosol]
   Genes: GSTO2

136. (No3)
   2.0276e-07 prot_P09211 [extracellular] + pmet_HMR_7084 [cytosol] -> 1-nitro-7-glutathionyl-8-hydroxy-7,8-dihydronaphthalene [cytosol]
   Genes: GSTP1

137. (No4)
   2.0276e-07 prot_Q99735 [extracellular] + pmet_HMR_7084 [cytosol] -> 1-nitro-7-glutathionyl-8-hydroxy-7,8-dihydronaphthalene [cytosol]
   Genes: MGST2

138. (No5)
   2.0276e-07 prot_P21266 [extracellular] + pmet_HMR_7084 [cytosol] -> 1-nitro-7-glutathionyl-8-hydroxy-7,8-dihydronaphthalene [cytosol]
   Genes: GSTM3

139. (No6)
   2.0276e-07 prot_O14880 [extracellular] + pmet_HMR_7084 [cytosol] -> 1-nitro-7-glutathionyl-8-hydroxy-7,8-dihydronaphthalene [cytosol]
   Genes: MGST3

140. (No7)
   2.0276e-07 prot_P78417 [extracellular] + pmet_HMR_7084 [cytosol] -> 1-nitro-7-glutathionyl-8-hydroxy-7,8-dihydronaphthalene [cytosol]
   Genes: GSTO1

141. (No8)
   2.0276e-07 prot_Q03013 [extracellular] + pmet_HMR_7084 [cytosol] -> 1-nitro-7-glutathionyl-8-hydroxy-7,8-dihydronaphthalene [cytosol]
   Genes: GSTM4

142. (No9)
   2.0276e-07 prot_O15217 [extracellular] + pmet_HMR_7084 [cytosol] -> 1-nitro-7-glutathionyl-8-hydroxy-7,8-dihydronaphthalene [cytosol]
   Genes: GSTA4

143. (No10)
   2.0276e-07 prot_Q9Y2Q3 [extracellular] + pmet_HMR_7084 [cytosol] -> 1-nitro-7-glutathionyl-8-hydroxy-7,8-dihydronaphthalene [cytosol]
   Genes: GSTK1

144. (No11)
   2.0276e-07 prot_P28161 [extracellular] + pmet_HMR_7084 [cytosol] -> 1-nitro-7-glutathionyl-8-hydroxy-7,8-dihydronaphthalene [cytosol]
   Genes: GSTM2

145. (arm)
   2,2-dichloroacetaldehyde + GSH + H+ -> pmet_HMR_7089  (cytosol)
   Genes: MGST1 or GSTO2 or GSTP1 or MGST2 or GSTT2 or GSTM3 or MGST3 or GSTO1 or GSTM4 or GSTA4 or GSTK1 or GSTM2

Subsystem: Metabolism of xenobiotics by cytochrome P450